Sulfur metabolism in Escherichia coli PA48
Subsystem of AGORA2 Escherichia coli PA48, a genome-scale metabolic model of Escherichia coli PA48, version 2.01. It holds 7 reactions and 9 genes.

reaction | equation | compartment | EC | gene rule | PMID
SADT2: Sulfate adenyltransferase | ATP + GTP + H2O + sulfate => 5-adenylyl sulfate(2-) + GDP + phosphate + Diphosphate | cytosol | 2.7.7.4 | BC52_RS09270 and BC52_RS09275 | -
TAUDO: Taurine dioxygenase | 2-Oxoglutarate + O2 + Taurine => Aminoacetaldehyde + CO2 + H+ + Sulfite + Succinate | cytosol | 1.14.11.17 | BC52_RS22120 | -
SULRi: sulfite reductase (NADPH2) | 5 H+ + 3 NADPH + Sulfite => 3 H2O + Hydrogen sulfide + 3 NADP+ | cytosol | 1.8.1.2 | 1005513.3.3208_14.peg or 1005513.3.3209_15.peg | -
THSFST: Thiosulfate Sulfurtransferase | hydrogen cyanide + thiosulfate(2-) <=> H+ + Sulfite + thiocyanate | cytosol | 2.8.1.1 | BC52_RS06270 | -
TFMO2: FMN-dependent monooxygenase taurine | Reduced FMN + O2 + Taurine => Aminoacetaldehyde + FMN + H2O + H+ + Sulfite | cytosol | - | BC52_RS19525 | -
PAAMOR: AMP,sulfite:thioredoxin-disulfide oxidoreductase(adenosine-5-phosphosulfate-forming) | H2O + Phosphoadenosine phosphosulfate + Reduced thioredoxin => AMP + 2 H+ + phosphate + Sulfite + Oxidized thioredoxin | cytosol | 1.8.4.10 | unknown gene and BC52_RS09220 | -
TRDRr: Thioredoxin reductase (EC 1.8.1.9) | H+ + NADPH + Oxidized thioredoxin <=> NADP+ + Reduced thioredoxin | cytosol | 1.8.1.9 | BC52_RS19745 | -